Phosphonate and phosphinate metabolism in Synechococcus sp. PCC 7502
Subsystem of Path2Models BMID000000142420, a genome-scale metabolic model of Synechococcus sp. PCC 7502. It holds 1 reaction and 1 gene.
The model assigns no subsystems; reactions are grouped by the KEGG pathway of their KEGG reaction, so a group may be only a fragment of its pathway. Arrows are two-way because the pipeline did not curate directions.

1. acetyl-CoA:demethylphosphinothricin N-acetyltransferase (MNXR18463_i), EC 2.3.1.-
   H(+) + CoA + N-acetyl demethylphosphinothricin <=> acetyl-CoA(4-) + demethyl-phosphinothricin  (intracellular)
   Genes: Syn7502_02104
   KEGG R08871